Glycerophospholipid metabolism in Saccharomyces cerevisiae S288C (part 1 of 2)
Subsystem of The Consensus Genome-Scale Metabolic Model of Yeast (hongzhonglu/digital_cell_course), a genome-scale metabolic model of Saccharomyces cerevisiae S288C. It holds 148 reactions and 18 genes.

1. ethanolamine kinase (r_0368), EC 2.7.1.32, 2.7.1.82
   ATP + ethanolamine → ADP + H+ + O-phosphoethanolamine  (cytoplasm)
   Genes: EKI1 [YDR147W] or CKI1 [YLR133W]
   Evidence: PMID 9506987
   KEGG R01468; MetaNetX MNXR97969

2. glycerol-3-phosphate dehydrogenase (NAD) (r_0491), EC 1.1.1.8
   dihydroxyacetone phosphate + H+ + NADH → glycerol 3-phosphate + NAD  (cytoplasm)
   Genes: GPD1 [YDL022W] or GPD2 [YOL059W]
   Evidence: PMID 8196651
   KEGG R00842; MetaNetX MNXR99876

3. glycerophosphodiester phosphodiesterase (glycerophosphocholine) (r_0497), EC 3.1.4.46
   H2O + sn-glycero-3-phosphocholine → choline + glycerol 3-phosphate + H+  (cytoplasm)
   Genes: GDE1 [YPL110C]
   Evidence: PMID 16141200
   KEGG R01030; MetaNetX MNXR100410

4. choline kinase (r_0273), EC 2.7.1.32
   ATP + choline → ADP + choline phosphate + H+  (cytoplasm)
   Genes: CKI1 [YLR133W]
   Evidence: PMID 10329685
   KEGG R01021; MetaNetX MNXR96702

5. CDP-diacylglycerol synthase (1-16:0, 2-16:1), ER membrane (r_2432), EC 2.7.7.41
   H+ + phosphatidate (1-16:0, 2-16:1) + CTP ⇌ diphosphate + CDP-diacylglycerol (1-16:0, 2-16:1)  (endoplasmic reticulum membrane)
   Genes: CDS1 [YBR029C]
   Evidence: PMID 22345606

6. PS synthase (1-16:0, 2-16:1), ER membrane (r_2446), EC 2.7.8.8
   CDP-diacylglycerol (1-16:0, 2-16:1) + L-serine → 2 H+ + CMP + phosphatidyl-L-serine (1-16:0, 2-16:1)  (endoplasmic reticulum membrane)
   Genes: CHO1 [YER026C]
   Evidence: PMID 22345606
   Note: model.S(1281,1138) curated (PR #222)

7. CDP-diacylglycerol synthase (1-16:1, 2-16:1), ER membrane (r_2433), EC 2.7.7.41
   H+ + phosphatidate (1-16:1, 2-16:1) + CTP ⇌ diphosphate + CDP-diacylglycerol (1-16:1, 2-16:1)  (endoplasmic reticulum membrane)
   Genes: CDS1 [YBR029C]
   Evidence: PMID 22345606

8. PS synthase (1-16:1, 2-16:1), ER membrane (r_2447), EC 2.7.8.8
   CDP-diacylglycerol (1-16:1, 2-16:1) + L-serine → 2 H+ + CMP + phosphatidyl-L-serine (1-16:1, 2-16:1)  (endoplasmic reticulum membrane)
   Genes: CHO1 [YER026C]
   Evidence: PMID 22345606
   Note: model.S(1281,1139) curated (PR #222)

9. CDP-diacylglycerol synthase (1-18:0, 2-16:1), ER membrane (r_2434), EC 2.7.7.41
   H+ + phosphatidate (1-18:0, 2-16:1) + CTP ⇌ diphosphate + CDP-diacylglycerol (1-18:0, 2-16:1)  (endoplasmic reticulum membrane)
   Genes: CDS1 [YBR029C]
   Evidence: PMID 22345606

10. CDP-diacylglycerol synthase (1-18:1, 2-16:1), ER membrane (r_2435), EC 2.7.7.41
   H+ + phosphatidate (1-18:1, 2-16:1) + CTP ⇌ diphosphate + CDP-diacylglycerol (1-18:1, 2-16:1)  (endoplasmic reticulum membrane)
   Genes: CDS1 [YBR029C]
   Evidence: PMID 22345606

11. CDP-diacylglycerol synthase (1-16:0, 2-18:1), ER membrane (r_2436), EC 2.7.7.41
   H+ + phosphatidate (1-16:0, 2-18:1) + CTP ⇌ diphosphate + CDP-diacylglycerol (1-16:0, 2-18:1)  (endoplasmic reticulum membrane)
   Genes: CDS1 [YBR029C]
   Evidence: PMID 22345606

12. PS synthase (1-16:0, 2-18:1), ER membrane (r_2450), EC 2.7.8.8
   CDP-diacylglycerol (1-16:0, 2-18:1) + L-serine → 2 H+ + CMP + phosphatidyl-L-serine (1-16:0, 2-18:1)  (endoplasmic reticulum membrane)
   Genes: CHO1 [YER026C]
   Evidence: PMID 22345606
   Note: model.S(1281,1142) curated (PR #222)

13. CDP-diacylglycerol synthase (1-16:1, 2-18:1), ER membrane (r_2437), EC 2.7.7.41
   H+ + phosphatidate (1-16:1, 2-18:1) + CTP ⇌ diphosphate + CDP-diacylglycerol (1-16:1, 2-18:1)  (endoplasmic reticulum membrane)
   Genes: CDS1 [YBR029C]
   Evidence: PMID 22345606

14. CDP-diacylglycerol synthase (1-18:0, 2-18:1), ER membrane (r_2438), EC 2.7.7.41
   H+ + phosphatidate (1-18:0, 2-18:1) + CTP ⇌ diphosphate + CDP-diacylglycerol (1-18:0, 2-18:1)  (endoplasmic reticulum membrane)
   Genes: CDS1 [YBR029C]
   Evidence: PMID 22345606

15. PS synthase (1-18:0, 2-18:1), ER membrane (r_2452), EC 2.7.8.8
   CDP-diacylglycerol (1-18:0, 2-18:1) + L-serine → 2 H+ + CMP + phosphatidyl-L-serine (1-18:0, 2-18:1)  (endoplasmic reticulum membrane)
   Genes: CHO1 [YER026C]
   Evidence: PMID 22345606
   Note: model.S(1281,1144) curated (PR #222)

16. CDP-diacylglycerol synthase (1-18:1, 2-18:1), ER membrane (r_2439), EC 2.7.7.41
   H+ + phosphatidate (1-18:1, 2-18:1) + CTP ⇌ diphosphate + CDP-diacylglycerol (1-18:1, 2-18:1)  (endoplasmic reticulum membrane)
   Genes: CDS1 [YBR029C]
   Evidence: PMID 22345606

17. CDP-diacylglycerol synthase (1-16:0, 2-16:1), mitochondrial membrane (r_2440), EC 2.7.7.41
   phosphatidate (1-16:0, 2-16:1) + CTP + H+ ⇌ diphosphate + CDP-diacylglycerol (1-16:0, 2-16:1)  (mitochondrial membrane)
   Genes: CDS1 [YBR029C]
   Evidence: PMID 22345606

18. CL synthase (1-16:0, 2-16:1, 3-16:0, 4-16:1), mitochondrial membrane (r_2548), EC 2.7.8.41
   CDP-diacylglycerol (1-16:0, 2-16:1) + phosphatidylglycerol (1-16:0, 2-16:1) → 2 H+ + CMP + cardiolipin (1-16:0, 2-16:1, 3-16:0, 4-16:1)  (mitochondrial membrane)
   Genes: CRD1 [YDL142C]
   Evidence: PMID 22345606
   Note: model.S(1588,1240) curated (PR #222)

19. CL synthase (1-16:0, 2-16:1, 3-16:1, 4-16:1), mitochondrial membrane (r_2549), EC 2.7.8.41
   CDP-diacylglycerol (1-16:0, 2-16:1) + phosphatidylglycerol (1-16:1, 2-16:1) → 2 H+ + CMP + cardiolipin (1-16:0, 2-16:1, 3-16:1, 4-16:1)  (mitochondrial membrane)
   Genes: CRD1 [YDL142C]
   Evidence: PMID 22345606
   Note: model.S(1588,1241) curated (PR #222)

20. CL synthase (1-16:0, 2-16:1, 3-18:0, 4-16:1), mitochondrial membrane (r_2550), EC 2.7.8.41
   CDP-diacylglycerol (1-16:0, 2-16:1) + phosphatidylglycerol (1-18:0, 2-16:1) → 2 H+ + CMP + cardiolipin (1-16:0, 2-16:1, 3-18:0, 4-16:1)  (mitochondrial membrane)
   Genes: CRD1 [YDL142C]
   Evidence: PMID 22345606
   Note: model.S(1588,1242) curated (PR #222)

21. CL synthase (1-16:0, 2-16:1, 3-18:1, 4-16:1), mitochondrial membrane (r_2551), EC 2.7.8.41
   CDP-diacylglycerol (1-16:0, 2-16:1) + phosphatidylglycerol (1-18:1, 2-16:1) → 2 H+ + CMP + cardiolipin (1-16:0, 2-16:1, 3-18:1, 4-16:1)  (mitochondrial membrane)
   Genes: CRD1 [YDL142C]
   Evidence: PMID 22345606
   Note: model.S(1588,1243) curated (PR #222)

22. CL synthase (1-16:0, 2-16:1, 3-16:0, 4-18:1), mitochondrial membrane (r_2552), EC 2.7.8.41
   CDP-diacylglycerol (1-16:0, 2-16:1) + phosphatidylglycerol (1-16:0, 2-18:1) → 2 H+ + CMP + cardiolipin (1-16:0, 2-16:1, 3-16:0, 4-18:1)  (mitochondrial membrane)
   Genes: CRD1 [YDL142C]
   Evidence: PMID 22345606
   Note: model.S(1588,1244) curated (PR #222)

23. CL synthase (1-16:0, 2-16:1, 3-16:1, 4-18:1), mitochondrial membrane (r_2553), EC 2.7.8.41
   CDP-diacylglycerol (1-16:0, 2-16:1) + phosphatidylglycerol (1-16:1, 2-18:1) → 2 H+ + CMP + cardiolipin (1-16:0, 2-16:1, 3-16:1, 4-18:1)  (mitochondrial membrane)
   Genes: CRD1 [YDL142C]
   Evidence: PMID 22345606
   Note: model.S(1588,1245) curated (PR #222)

24. CDP-diacylglycerol synthase (1-16:1, 2-16:1), mitochondrial membrane (r_2441), EC 2.7.7.41
   CTP + H+ + phosphatidate (1-16:1, 2-16:1) ⇌ diphosphate + CDP-diacylglycerol (1-16:1, 2-16:1)  (mitochondrial membrane)
   Genes: CDS1 [YBR029C]
   Evidence: PMID 22345606

25. CL synthase (1-16:1, 2-16:1, 3-16:0, 4-16:1), mitochondrial membrane (r_2554), EC 2.7.8.41
   CDP-diacylglycerol (1-16:1, 2-16:1) + phosphatidylglycerol (1-16:0, 2-16:1) → 2 H+ + CMP + cardiolipin (1-16:1, 2-16:1, 3-16:0, 4-16:1)  (mitochondrial membrane)
   Genes: CRD1 [YDL142C]
   Evidence: PMID 22345606
   Note: model.S(1588,1246) curated (PR #222)

26. CL synthase (1-16:1, 2-16:1, 3-16:1, 4-16:1), mitochondrial membrane (r_2555), EC 2.7.8.41
   CDP-diacylglycerol (1-16:1, 2-16:1) + phosphatidylglycerol (1-16:1, 2-16:1) → 2 H+ + CMP + cardiolipin (1-16:1, 2-16:1, 3-16:1, 4-16:1)  (mitochondrial membrane)
   Genes: CRD1 [YDL142C]
   Evidence: PMID 22345606
   Note: model.S(1588,1247) curated (PR #222)

27. CL synthase (1-16:1, 2-16:1, 3-18:0, 4-16:1), mitochondrial membrane (r_2556), EC 2.7.8.41
   CDP-diacylglycerol (1-16:1, 2-16:1) + phosphatidylglycerol (1-18:0, 2-16:1) → 2 H+ + CMP + cardiolipin (1-16:1, 2-16:1, 3-18:0, 4-16:1)  (mitochondrial membrane)
   Genes: CRD1 [YDL142C]
   Evidence: PMID 22345606
   Note: model.S(1588,1248) curated (PR #222)

28. CL synthase (1-16:1, 2-16:1, 3-18:1, 4-16:1), mitochondrial membrane (r_2557), EC 2.7.8.41
   CDP-diacylglycerol (1-16:1, 2-16:1) + phosphatidylglycerol (1-18:1, 2-16:1) → 2 H+ + CMP + cardiolipin (1-16:1, 2-16:1, 3-18:1, 4-16:1)  (mitochondrial membrane)
   Genes: CRD1 [YDL142C]
   Evidence: PMID 22345606
   Note: model.S(1588,1249) curated (PR #222)

29. CL synthase (1-16:1, 2-16:1, 3-16:0, 4-18:1), mitochondrial membrane (r_2558), EC 2.7.8.41
   CDP-diacylglycerol (1-16:1, 2-16:1) + phosphatidylglycerol (1-16:0, 2-18:1) → 2 H+ + CMP + cardiolipin (1-16:1, 2-16:1, 3-16:0, 4-18:1)  (mitochondrial membrane)
   Genes: CRD1 [YDL142C]
   Evidence: PMID 22345606
   Note: model.S(1588,1250) curated (PR #222)

30. CL synthase (1-16:1, 2-16:1, 3-16:1, 4-18:1), mitochondrial membrane (r_2559), EC 2.7.8.41
   CDP-diacylglycerol (1-16:1, 2-16:1) + phosphatidylglycerol (1-16:1, 2-18:1) → 2 H+ + CMP + cardiolipin (1-16:1, 2-16:1, 3-16:1, 4-18:1)  (mitochondrial membrane)
   Genes: CRD1 [YDL142C]
   Evidence: PMID 22345606
   Note: model.S(1588,1251) curated (PR #222)

31. CDP-diacylglycerol synthase (1-18:0, 2-16:1), mitochondrial membrane (r_2442), EC 2.7.7.41
   CTP + H+ + phosphatidate (1-18:0, 2-16:1) ⇌ diphosphate + CDP-diacylglycerol (1-18:0, 2-16:1)  (mitochondrial membrane)
   Genes: CDS1 [YBR029C]
   Evidence: PMID 22345606

32. CL synthase (1-18:0, 2-16:1, 3-16:0, 4-16:1), mitochondrial membrane (r_2560), EC 2.7.8.41
   CDP-diacylglycerol (1-18:0, 2-16:1) + phosphatidylglycerol (1-16:0, 2-16:1) → 2 H+ + CMP + cardiolipin (1-18:0, 2-16:1, 3-16:0, 4-16:1)  (mitochondrial membrane)
   Genes: CRD1 [YDL142C]
   Evidence: PMID 22345606
   Note: model.S(1588,1252) curated (PR #222)

33. CL synthase (1-18:0, 2-16:1, 3-16:1, 4-16:1), mitochondrial membrane (r_2561), EC 2.7.8.41
   CDP-diacylglycerol (1-18:0, 2-16:1) + phosphatidylglycerol (1-16:1, 2-16:1) → 2 H+ + CMP + cardiolipin (1-18:0, 2-16:1, 3-16:1, 4-16:1)  (mitochondrial membrane)
   Genes: CRD1 [YDL142C]
   Evidence: PMID 22345606
   Note: model.S(1588,1253) curated (PR #222)

34. CL synthase (1-18:0, 2-16:1, 3-18:0, 4-16:1), mitochondrial membrane (r_2562), EC 2.7.8.41
   CDP-diacylglycerol (1-18:0, 2-16:1) + phosphatidylglycerol (1-18:0, 2-16:1) → 2 H+ + CMP + cardiolipin (1-18:0, 2-16:1, 3-18:0, 4-16:1)  (mitochondrial membrane)
   Genes: CRD1 [YDL142C]
   Evidence: PMID 22345606
   Note: model.S(1588,1254) curated (PR #222)

35. CL synthase (1-18:0, 2-16:1, 3-18:1, 4-16:1), mitochondrial membrane (r_2563), EC 2.7.8.41
   CDP-diacylglycerol (1-18:0, 2-16:1) + phosphatidylglycerol (1-18:1, 2-16:1) → 2 H+ + CMP + cardiolipin (1-18:0, 2-16:1, 3-18:1, 4-16:1)  (mitochondrial membrane)
   Genes: CRD1 [YDL142C]
   Evidence: PMID 22345606
   Note: model.S(1588,1255) curated (PR #222)

36. CL synthase (1-18:0, 2-16:1, 3-16:0, 4-18:1), mitochondrial membrane (r_2564), EC 2.7.8.41
   CDP-diacylglycerol (1-18:0, 2-16:1) + phosphatidylglycerol (1-16:0, 2-18:1) → 2 H+ + CMP + cardiolipin (1-18:0, 2-16:1, 3-16:0, 4-18:1)  (mitochondrial membrane)
   Genes: CRD1 [YDL142C]
   Evidence: PMID 22345606
   Note: model.S(1588,1256) curated (PR #222)

37. CL synthase (1-18:0, 2-16:1, 3-16:1, 4-18:1), mitochondrial membrane (r_2565), EC 2.7.8.41
   CDP-diacylglycerol (1-18:0, 2-16:1) + phosphatidylglycerol (1-16:1, 2-18:1) → 2 H+ + CMP + cardiolipin (1-18:0, 2-16:1, 3-16:1, 4-18:1)  (mitochondrial membrane)
   Genes: CRD1 [YDL142C]
   Evidence: PMID 22345606
   Note: model.S(1588,1257) curated (PR #222)

38. CDP-diacylglycerol synthase (1-18:1, 2-16:1), mitochondrial membrane (r_2443), EC 2.7.7.41
   CTP + H+ + phosphatidate (1-18:1, 2-16:1) ⇌ diphosphate + CDP-diacylglycerol (1-18:1, 2-16:1)  (mitochondrial membrane)
   Genes: CDS1 [YBR029C]
   Evidence: PMID 22345606

39. CL synthase (1-18:1, 2-16:1, 3-16:0, 4-16:1), mitochondrial membrane (r_2566), EC 2.7.8.41
   CDP-diacylglycerol (1-18:1, 2-16:1) + phosphatidylglycerol (1-16:0, 2-16:1) → 2 H+ + CMP + cardiolipin (1-18:1, 2-16:1, 3-16:0, 4-16:1)  (mitochondrial membrane)
   Genes: CRD1 [YDL142C]
   Evidence: PMID 22345606
   Note: model.S(1588,1258) curated (PR #222)

40. CL synthase (1-18:1, 2-16:1, 3-16:1, 4-16:1), mitochondrial membrane (r_2567), EC 2.7.8.41
   CDP-diacylglycerol (1-18:1, 2-16:1) + phosphatidylglycerol (1-16:1, 2-16:1) → 2 H+ + CMP + cardiolipin (1-18:1, 2-16:1, 3-16:1, 4-16:1)  (mitochondrial membrane)
   Genes: CRD1 [YDL142C]
   Evidence: PMID 22345606
   Note: model.S(1588,1259) curated (PR #222)

41. CL synthase (1-18:1, 2-16:1, 3-18:0, 4-16:1), mitochondrial membrane (r_2568), EC 2.7.8.41
   CDP-diacylglycerol (1-18:1, 2-16:1) + phosphatidylglycerol (1-18:0, 2-16:1) → 2 H+ + CMP + cardiolipin (1-18:1, 2-16:1, 3-18:0, 4-16:1)  (mitochondrial membrane)
   Genes: CRD1 [YDL142C]
   Evidence: PMID 22345606
   Note: model.S(1588,1260) curated (PR #222)

42. CL synthase (1-18:1, 2-16:1, 3-18:1, 4-16:1), mitochondrial membrane (r_2569), EC 2.7.8.41
   CDP-diacylglycerol (1-18:1, 2-16:1) + phosphatidylglycerol (1-18:1, 2-16:1) → 2 H+ + CMP + cardiolipin (1-18:1, 2-16:1, 3-18:1, 4-16:1)  (mitochondrial membrane)
   Genes: CRD1 [YDL142C]
   Evidence: PMID 22345606
   Note: model.S(1588,1261) curated (PR #222)

43. CL synthase (1-18:1, 2-16:1, 3-16:0, 4-18:1), mitochondrial membrane (r_2570), EC 2.7.8.41
   CDP-diacylglycerol (1-18:1, 2-16:1) + phosphatidylglycerol (1-16:0, 2-18:1) → 2 H+ + CMP + cardiolipin (1-18:1, 2-16:1, 3-16:0, 4-18:1)  (mitochondrial membrane)
   Genes: CRD1 [YDL142C]
   Evidence: PMID 22345606
   Note: model.S(1588,1262) curated (PR #222)

44. CL synthase (1-18:1, 2-16:1, 3-16:1, 4-18:1), mitochondrial membrane (r_2571), EC 2.7.8.41
   CDP-diacylglycerol (1-18:1, 2-16:1) + phosphatidylglycerol (1-16:1, 2-18:1) → 2 H+ + CMP + cardiolipin (1-18:1, 2-16:1, 3-16:1, 4-18:1)  (mitochondrial membrane)
   Genes: CRD1 [YDL142C]
   Evidence: PMID 22345606
   Note: model.S(1588,1263) curated (PR #222)

45. CDP-diacylglycerol synthase (1-16:0, 2-18:1), mitochondrial membrane (r_2444), EC 2.7.7.41
   CTP + H+ + phosphatidate (1-16:0, 2-18:1) ⇌ diphosphate + CDP-diacylglycerol (1-16:0, 2-18:1)  (mitochondrial membrane)
   Genes: CDS1 [YBR029C]
   Evidence: PMID 22345606

46. CL synthase (1-16:0, 2-18:1, 3-16:0, 4-16:1), mitochondrial membrane (r_2572), EC 2.7.8.41
   CDP-diacylglycerol (1-16:0, 2-18:1) + phosphatidylglycerol (1-16:0, 2-16:1) → 2 H+ + CMP + cardiolipin (1-16:0, 2-18:1, 3-16:0, 4-16:1)  (mitochondrial membrane)
   Genes: CRD1 [YDL142C]
   Evidence: PMID 22345606
   Note: model.S(1588,1264) curated (PR #222)

47. CL synthase (1-16:0, 2-18:1, 3-16:1, 4-16:1), mitochondrial membrane (r_2573), EC 2.7.8.41
   CDP-diacylglycerol (1-16:0, 2-18:1) + phosphatidylglycerol (1-16:1, 2-16:1) → 2 H+ + CMP + cardiolipin (1-16:0, 2-18:1, 3-16:1, 4-16:1)  (mitochondrial membrane)
   Genes: CRD1 [YDL142C]
   Evidence: PMID 22345606
   Note: model.S(1588,1265) curated (PR #222)

48. CL synthase (1-16:0, 2-18:1, 3-18:0, 4-16:1), mitochondrial membrane (r_2574), EC 2.7.8.41
   CDP-diacylglycerol (1-16:0, 2-18:1) + phosphatidylglycerol (1-18:0, 2-16:1) → 2 H+ + CMP + cardiolipin (1-16:0, 2-18:1, 3-18:0, 4-16:1)  (mitochondrial membrane)
   Genes: CRD1 [YDL142C]
   Evidence: PMID 22345606
   Note: model.S(1588,1266) curated (PR #222)

49. CL synthase (1-16:0, 2-18:1, 3-18:1, 4-16:1), mitochondrial membrane (r_2575), EC 2.7.8.41
   CDP-diacylglycerol (1-16:0, 2-18:1) + phosphatidylglycerol (1-18:1, 2-16:1) → 2 H+ + CMP + cardiolipin (1-16:0, 2-18:1, 3-18:1, 4-16:1)  (mitochondrial membrane)
   Genes: CRD1 [YDL142C]
   Evidence: PMID 22345606
   Note: model.S(1588,1267) curated (PR #222)

50. CL synthase (1-16:0, 2-18:1, 3-16:0, 4-18:1), mitochondrial membrane (r_2576), EC 2.7.8.41
   CDP-diacylglycerol (1-16:0, 2-18:1) + phosphatidylglycerol (1-16:0, 2-18:1) → 2 H+ + CMP + cardiolipin (1-16:0, 2-18:1, 3-16:0, 4-18:1)  (mitochondrial membrane)
   Genes: CRD1 [YDL142C]
   Evidence: PMID 22345606
   Note: model.S(1588,1268) curated (PR #222)

51. CL synthase (1-16:0, 2-18:1, 3-16:1, 4-18:1), mitochondrial membrane (r_2577), EC 2.7.8.41
   CDP-diacylglycerol (1-16:0, 2-18:1) + phosphatidylglycerol (1-16:1, 2-18:1) → 2 H+ + CMP + cardiolipin (1-16:0, 2-18:1, 3-16:1, 4-18:1)  (mitochondrial membrane)
   Genes: CRD1 [YDL142C]
   Evidence: PMID 22345606
   Note: model.S(1588,1269) curated (PR #222)

52. CDP-diacylglycerol synthase (1-16:1, 2-18:1), mitochondrial membrane (r_2445), EC 2.7.7.41
   CTP + H+ + phosphatidate (1-16:1, 2-18:1) ⇌ diphosphate + CDP-diacylglycerol (1-16:1, 2-18:1)  (mitochondrial membrane)
   Genes: CDS1 [YBR029C]
   Evidence: PMID 22345606

53. CL synthase (1-16:1, 2-18:1, 3-16:0, 4-16:1), mitochondrial membrane (r_2578), EC 2.7.8.41
   CDP-diacylglycerol (1-16:1, 2-18:1) + phosphatidylglycerol (1-16:0, 2-16:1) → 2 H+ + CMP + cardiolipin (1-16:1, 2-18:1, 3-16:0, 4-16:1)  (mitochondrial membrane)
   Genes: CRD1 [YDL142C]
   Evidence: PMID 22345606
   Note: model.S(1588,1270) curated (PR #222)

54. CL synthase (1-16:1, 2-18:1, 3-16:1, 4-16:1), mitochondrial membrane (r_2579), EC 2.7.8.41
   CDP-diacylglycerol (1-16:1, 2-18:1) + phosphatidylglycerol (1-16:1, 2-16:1) → 2 H+ + CMP + cardiolipin (1-16:1, 2-18:1, 3-16:1, 4-16:1)  (mitochondrial membrane)
   Genes: CRD1 [YDL142C]
   Evidence: PMID 22345606
   Note: model.S(1588,1271) curated (PR #222)

55. CL synthase (1-16:1, 2-18:1, 3-18:0, 4-16:1), mitochondrial membrane (r_2580), EC 2.7.8.41
   CDP-diacylglycerol (1-16:1, 2-18:1) + phosphatidylglycerol (1-18:0, 2-16:1) → 2 H+ + CMP + cardiolipin (1-16:1, 2-18:1, 3-18:0, 4-16:1)  (mitochondrial membrane)
   Genes: CRD1 [YDL142C]
   Evidence: PMID 22345606
   Note: model.S(1588,1272) curated (PR #222)

56. CL synthase (1-16:1, 2-18:1, 3-18:1, 4-16:1), mitochondrial membrane (r_2581), EC 2.7.8.41
   CDP-diacylglycerol (1-16:1, 2-18:1) + phosphatidylglycerol (1-18:1, 2-16:1) → 2 H+ + CMP + cardiolipin (1-16:1, 2-18:1, 3-18:1, 4-16:1)  (mitochondrial membrane)
   Genes: CRD1 [YDL142C]
   Evidence: PMID 22345606
   Note: model.S(1588,1273) curated (PR #222)

57. CL synthase (1-16:1, 2-18:1, 3-16:0, 4-18:1), mitochondrial membrane (r_2582), EC 2.7.8.41
   CDP-diacylglycerol (1-16:1, 2-18:1) + phosphatidylglycerol (1-16:0, 2-18:1) → 2 H+ + CMP + cardiolipin (1-16:1, 2-18:1, 3-16:0, 4-18:1)  (mitochondrial membrane)
   Genes: CRD1 [YDL142C]
   Evidence: PMID 22345606
   Note: model.S(1588,1274) curated (PR #222)

58. CL synthase (1-16:1, 2-18:1, 3-16:1, 4-18:1), mitochondrial membrane (r_2583), EC 2.7.8.41
   CDP-diacylglycerol (1-16:1, 2-18:1) + phosphatidylglycerol (1-16:1, 2-18:1) → 2 H+ + CMP + cardiolipin (1-16:1, 2-18:1, 3-16:1, 4-18:1)  (mitochondrial membrane)
   Genes: CRD1 [YDL142C]
   Evidence: PMID 22345606
   Note: model.S(1588,1275) curated (PR #222)

59. lysoPI acyltransferase (1-18:0, 2-16:1), ER membrane (r_2462), EC 2.3.-.-
   stearoyl-CoA + sn-2-acyl-1-lysophosphatidylinositol (16:1) ⇌ coenzyme A + 1-phosphatidyl-1D-myo-inositol (1-18:0, 2-16:1)  (endoplasmic reticulum membrane)
   Genes: CST26 [YBR042C]
   Evidence: PMID 22345606

60. lysoPI acyltransferase (1-18:0, 2-18:1), ER membrane (r_2463), EC 2.3.-.-
   stearoyl-CoA + sn-2-acyl-1-lysophosphatidylinositol (18:1) ⇌ coenzyme A + 1-phosphatidyl-1D-myo-inositol (1-18:0, 2-18:1)  (endoplasmic reticulum membrane)
   Genes: CST26 [YBR042C]
   Evidence: PMID 22345606

61. PS decarboxylase (1-16:0, 2-16:1), mitochondrial membrane (r_2464), EC 4.1.1.65
   phosphatidyl-L-serine (1-16:0, 2-16:1) → carbon dioxide + phosphatidylethanolamine (1-16:0, 2-16:1)  (mitochondrial membrane)
   Genes: PSD1 [YNL169C]
   Evidence: PMID 22345606
   Note: model.S(1588,1156) curated (PR #222)

62. PS decarboxylase (1-16:1, 2-16:1), mitochondrial membrane (r_2465), EC 4.1.1.65
   phosphatidyl-L-serine (1-16:1, 2-16:1) → carbon dioxide + phosphatidylethanolamine (1-16:1, 2-16:1)  (mitochondrial membrane)
   Genes: PSD1 [YNL169C]
   Evidence: PMID 22345606
   Note: model.S(1588,1157) curated (PR #222)

63. PS decarboxylase (1-16:0, 2-18:1), mitochondrial membrane (r_2468), EC 4.1.1.65
   phosphatidyl-L-serine (1-16:0, 2-18:1) → carbon dioxide + phosphatidylethanolamine (1-16:0, 2-18:1)  (mitochondrial membrane)
   Genes: PSD1 [YNL169C]
   Evidence: PMID 22345606
   Note: model.S(1588,1160) curated (PR #222)

64. PS decarboxylase (1-18:0, 2-18:1), mitochondrial membrane (r_2470), EC 4.1.1.65
   phosphatidyl-L-serine (1-18:0, 2-18:1) → carbon dioxide + phosphatidylethanolamine (1-18:0, 2-18:1)  (mitochondrial membrane)
   Genes: PSD1 [YNL169C]
   Evidence: PMID 22345606
   Note: model.S(1588,1162) curated (PR #222)

65. PE methyltransferase (1-16:0, 2-16:1), ER membrane (r_2488), EC 2.1.1.17, 2.1.1.71
   phosphatidylethanolamine (1-16:0, 2-16:1) + S-adenosyl-L-methionine → H+ + S-adenosyl-L-homocysteine + phosphatidyl-N-methylethanolamine (1-16:0, 2-16:1)  (endoplasmic reticulum membrane)
   Genes: CHO2 [YGR157W] or OPI3 [YJR073C]
   Evidence: PMID 22345606

66. phosphatidyl-N-methylethanolamine methyltransferase (1-16:0, 2-16:1), ER membrane (r_2496), EC 2.1.1.17, 2.1.1.71
   S-adenosyl-L-methionine + phosphatidyl-N-methylethanolamine (1-16:0, 2-16:1) → H+ + S-adenosyl-L-homocysteine + phosphatidyl-N,N-dimethylethanolamine (1-16:0, 2-16:1)  (endoplasmic reticulum membrane)
   Genes: OPI3 [YJR073C]
   Evidence: PMID 22345606

67. phosphatidyl-N,N-dimethylethanolamine methyltransferase (1-16:0, 2-16:1), ER membrane (r_2504), EC 2.1.1.17, 2.1.1.71
   S-adenosyl-L-methionine + phosphatidyl-N,N-dimethylethanolamine (1-16:0, 2-16:1) → H+ + S-adenosyl-L-homocysteine + phosphatidylcholine (1-16:0, 2-16:1)  (endoplasmic reticulum membrane)
   Genes: OPI3 [YJR073C]
   Evidence: PMID 22345606

68. PE methyltransferase (1-16:1, 2-16:1), ER membrane (r_2489), EC 2.1.1.17, 2.1.1.71
   S-adenosyl-L-methionine + phosphatidylethanolamine (1-16:1, 2-16:1) → H+ + S-adenosyl-L-homocysteine + phosphatidyl-N-methylethanolamine (1-16:1, 2-16:1)  (endoplasmic reticulum membrane)
   Genes: CHO2 [YGR157W] or OPI3 [YJR073C]
   Evidence: PMID 22345606